modelDecompSCT_new2 (opencobra/COBRA.papers): Oxidative phosphorylation
Organism: Homo sapiens
5 reactions and 34 genes.

- Ubiquinone-10 + Glycerol 3-Phosphate -> Dihydroxyacetone Phosphate + Ubiquinol-10. Sn-Glycerol-3-Phosphate: (Acceptor) 2-Oxidoreductase, encoded by GPD2.
- FADH2 + Ubiquinone-10 -> FAD + Ubiquinol-10. Complex Ii Reaction for Respiratory Chain, encoded by (ETFDH and ETFB and ETFA) or (ETFB and ETFA).
- Ubiquinol-10 + 2 Ferricytochrome C -> 2 H+ + Ubiquinone-10 + 2 Ferrocytochrome C. CYOR u10mi, encoded by (UQCRC1 and UQCRH and MT-CYB and UQCR10 and UQCR11 and UQCRC2 and UQCRFS1 and CYC1 and UQCRQ and UQCRB) or (UQCRC1 and UQCRH and MT-CYB and UQCR10 and UQCR11 and UQCRC2 and CYC1 and UQCRFS1 and UQCRQ and UQCRB).
- Oxygen + 3.92 H+ + 4 Ferrocytochrome C -> 1.96 H2O + 0.02 Superoxide + 4 Ferricytochrome C. CYOOm3i, encoded by COX8A and COX7A2 and COX5B and COX4I1 and COX8C and COX7A2L and COX7C and MT-CO1 and COX7B and COX6A2 and COX6C and MT-CO2 and COX5A and COX6B2 and MT-CO3 and COX7B2 and COX7A1 and COX6B1 and COX4I2 and COX6A1.
- Oxygen + 4 H+ + 4 Ferrocytochrome C -> 2 H2O + 4 Ferricytochrome C. CYOOm2i, encoded by (UQCRC1 and UQCRH and MT-CYB and UQCR11 and UQCR10 and UQCRC2 and CYC1 and UQCRFS1 and UQCRQ and UQCRB and COX6A1 and COX7A2 and COX6B1 and COX7C and COX4I1 and COX7B and COX5B and COX6A2 and COX6C and COX7B2 and COX8A and COX5A and COX8C) or (UQCRC1 and UQCRH and UQCR10 and UQCR11 and MT-CYB and UQCRC2 and UQCRFS1 and CYC1 and UQCRQ and UQCRB and COX6A1 and COX7A2 and COX6B1 and COX7C and COX4I1 and COX7B and COX5B and COX6A2 and COX6C and COX7B2 and COX8A and COX5A and COX8C).

Genes: GPD2, ETFDH, ETFB, ETFA, UQCRC1, UQCRH, MT-CYB, UQCR10, UQCR11, UQCRC2, UQCRFS1, CYC1, UQCRQ, UQCRB, COX8A, COX7A2, COX5B, COX4I1, COX8C, COX7A2L, COX7C, MT-CO1, COX7B, COX6A2, COX6C, MT-CO2, COX5A, COX6B2, MT-CO3, COX7B2, COX7A1, COX6B1, COX4I2, COX6A1